Cardiolipin Biosynthesis CL(10:0/10:0/23:1(9Z)/27:1(11Z)) (PW003705)

Organism: Saccharomyces cerevisiae S288C
Source: YMDB

Proteins
Probable 1-acyl-sn-glycerol-3-phosphate acyltransferase (SLC1, YDL052C, P33333); Glycerol-3-phosphate O-acyltransferase 1 (GPT1, YBL011W, P32784); Glycerol-3-phosphate O-acyltransferase 2 (GPT2, YKR067W, P36148); Lysophospholipid acyltransferase (ALE1, YOR175C, Q08548); CDP-diacylglycerol--glycerol-3-phosphate 3-phosphatidyltransferase (PGS1, YCL004W, P25578); Phosphatidate cytidylyltransferase (CDS1, YBR029C, P38221); Cardiolipin synthase (CRD1, YDL142C, Q07560); Lipase 5 (TGL5, YOR081C, Q12043); Lipase 4 (TGL4, YKR089C, P36165); Phosphatidylglycerophosphatase GEP4, mitochondrial (GEP4, YHR100C, P38812); Taz1p (N1NWI7); Cld1p (N1P9W4); Mitochondrial distribution and morphology protein 35 (MDM35, YKL053C-A, O60200); Mitochondrial distribution and morphology protein 10 (MDM10, YAL010C, P18409); Maintenance of mitochondrial morphology protein 1 (MMM1, YLL006W, P41800); Mitochondrial distribution and morphology protein 34 (MDM34, YGL219C, P53083); Phosphatidate cytidylyltransferase, mitochondrial (TAM41, YGR046W, P53230); Protein UPS1, mitochondrial (UPS1, YLR193C, Q05776); Lysophosphatidic acid:oleoyl-CoA acyltransferase 1 (LOA1, YPR139C, Q06508); Mitochondrial distribution and morphology protein 12 (MDM12, YOL009C, Q92328)

Metabolites
Coenzyme A; Glycerol 3-phosphate; Pyrophosphate; LPA(16:0/0:0); Cytidine triphosphate; Palmityl-CoA; Dihydroxyacetone phosphate; Cytidine monophosphate; NADPH; NADP; hexadec-2-enoyl-CoA; palmitoyl-CoA; hydron; water; phosphate; PA(16:0/16:1(9Z)); CL(10:0/10:0/23:1(9Z)/27:1(11Z)); 1-MLCL(0:0/10:0/10:0/23:1(9Z)); 2-MLCL(10:0/10:0/23:1(9Z)/0:0); CDP-DG(10:0/10:0); CDP-DG(23:1(9Z)/27:1(11Z)); PA(10:0/10:0); Glycerone phosphate; PG(10:0/10:0); PGP(10:0/10:0)

Reactions of these enzymes among the pathway's metabolites
1. PA(10:0/10:0) + Hydrogen Ion + Cytidine triphosphate => Pyrophosphate + CDP-DG(10:0/10:0); enzyme: Phosphatidate cytidylyltransferase (CDS1), Phosphatidate cytidylyltransferase, mitochondrial (TAM41)
2. CDP-DG(10:0/10:0) + Glycerol 3-phosphate => PGP(10:0/10:0) + hydron + Cytidine monophosphate; enzyme: CDP-diacylglycerol--glycerol-3-phosphate 3-phosphatidyltransferase (PGS1)
3. PGP(10:0/10:0) + water => phosphate + PG(10:0/10:0); enzyme: Phosphatidylglycerophosphatase GEP4, mitochondrial (GEP4)
4. PG(10:0/10:0) + CDP-DG(23:1(9Z)/27:1(11Z)) => Cytidine monophosphate + Hydrogen Ion + CL(10:0/10:0/23:1(9Z)/27:1(11Z)); enzyme: Cardiolipin synthase (CRD1)
5. CL(10:0/10:0/23:1(9Z)/27:1(11Z)) => 1-MLCL(0:0/10:0/10:0/23:1(9Z)); enzyme: Cld1p (N1P9W4)
6. 2-MLCL(10:0/10:0/23:1(9Z)/0:0) => CL(10:0/10:0/23:1(9Z)/27:1(11Z)); enzyme: Taz1p (N1NWI7)